Purine and Pyrimidine Biosynthesis in Clostridium leptum DSM 753
Subsystem of EMBL GEMs Clostridium leptum DSM 753, a genome-scale metabolic model of Clostridium leptum DSM 753. It holds 21 reactions and 22 genes.
The model file names no subsystems; reactions are grouped by the subsystem or pathway that their identifiers have in BiGG, VMH, KEGG or MetaCyc, so a group may be only a fragment of its pathway.

reaction | equation | compartment | EC | gene rule | PMID
Adenylosuccinate synthase | L-Aspartate + GTP + IMP → N6-(1,2-Dicarboxyethyl)-AMP + GDP + 2 H+ + Phosphate | cytosol | 6.3.4.4 | WP_003532958.1 | -
Adenylsuccinate lyase | N6-(1,2-Dicarboxyethyl)-AMP ⇌ AMP + Fumarate | cytosol | 4.3.2.2 | WP_003532959.1 | -
Adenylosuccinate lyase | (S)-2-[5-Amino-1-(5-phospho-D-ribosyl)imidazole-4-carboxamido]succinate ⇌ 5-Amino-1-(5-Phospho-D-ribosyl)imidazole-4-carboxamide + Fumarate | cytosol | 4.3.2.2 | WP_003532959.1 | -
Phosphoribosylaminoimidazolecarboxamide formyltransferase | 10-Formyltetrahydrofolate + 5-Amino-1-(5-Phospho-D-ribosyl)imidazole-4-carboxamide ⇌ 5-Formamido-1-(5-phospho-D-ribosyl)imidazole-4-carboxamide + 5,6,7,8-Tetrahydrofolate | cytosol | 2.1.2.3 | WP_003530814.1 | -
IMP cyclohydrolase | H2O + IMP ⇌ 5-Formamido-1-(5-phospho-D-ribosyl)imidazole-4-carboxamide | cytosol | 3.5.4.10 | WP_003530814.1 | -
Phosphoribosylglycinamide formyltransferase | 10-Formyltetrahydrofolate + N1-(5-Phospho-D-ribosyl)glycinamide ⇌ N2-Formyl-N1-(5-phospho-D-ribosyl)glycinamide + H+ + 5,6,7,8-Tetrahydrofolate | cytosol | 2.1.2.2 | WP_003530808.1 | -
Phosphoribosylformylglycinamidine synthase | ATP + N2-Formyl-N1-(5-phospho-D-ribosyl)glycinamide + L-Glutamine + H2O → ADP + 2-(Formamido)-N1-(5-phospho-D-ribosyl)acetamidine + L-Glutamate + H+ + Phosphate | cytosol | 6.3.5.3 | WP_003530272.1 | -
Phosphoribosylaminoimidazole synthase | ATP + 2-(Formamido)-N1-(5-phospho-D-ribosyl)acetamidine → ADP + 5-amino-1-(5-phospho-D-ribosyl)imidazole + 2 H+ + Phosphate | cytosol | 6.3.3.1 | WP_003530807.1 | -
Aspartate carbamoyltransferase | L-Aspartate + Carbamoyl phosphate → N-Carbamoyl-L-aspartate + H+ + Phosphate | cytosol | 2.1.3.2 | WP_003529841.1 and WP_003529842.1 | -
Dihydroorotase | (S)-Dihydroorotate + H2O ⇌ N-Carbamoyl-L-aspartate + H+ | cytosol | 3.5.2.3 | WP_003527673.1 | -
CTP synthase (glutamine) | ATP + L-Glutamine + H2O + UTP → ADP + CTP + L-Glutamate + 2 H+ + Phosphate | cytosol | 6.3.4.2 | WP_003528597.1 | -
Dihydroorotic acid (menaquinone-8) | (S)-Dihydroorotate + Menaquinone 8 → Menaquinol 8 + Orotate | cytosol | - | WP_003527668.1 and WP_003527669.1 | -
Orotate phosphoribosyltransferase | Orotidine 5'-phosphate + Diphosphate ⇌ Orotate + 5-Phospho-alpha-D-ribose 1-diphosphate | cytosol | 2.4.2.10 | WP_044929106.1 | -
Glutamine phosphoribosyldiphosphate amidotransferase | L-Glutamine + H2O + 5-Phospho-alpha-D-ribose 1-diphosphate → L-Glutamate + Diphosphate + 5-Phospho-beta-D-ribosylamine | cytosol | 2.4.2.14 | WP_003530805.1 or WP_003532960.1 | -
Phosphoribosylglycinamide synthase | ATP + Glycine + 5-Phospho-beta-D-ribosylamine ⇌ ADP + N1-(5-Phospho-D-ribosyl)glycinamide + H+ + Phosphate | cytosol | 6.3.4.13 | WP_044928557.1 | -
Dihydoorotic acid dehydrogenase  irreversible | (S)-Dihydroorotate + O2 → Hydrogen peroxide + Orotate | cytosol | 1.3.99.11 | WP_003527668.1 and WP_003527669.1 | -
IMP dehydrogenase | H2O + IMP + NAD+ → H+ + NADH + Xanthosine 5'-phosphate | cytosol | 1.1.1.205 | WP_003528852.1 or WP_003529306.1 | -
GMP synthase | ATP + L-Glutamine + H2O + Xanthosine 5'-phosphate → AMP + L-Glutamate + GMP + 2 H+ + Diphosphate | cytosol | 6.3.5.2 | WP_003532956.1 | -
Guanylate kinase  GMPdATP | DATP + GMP ⇌ DADP + GDP | cytosol | 2.7.4.8 | WP_003531293.1 | -
Orotidine-5'-phosphate decarboxylase | H+ + Orotidine 5'-phosphate → CO2 + UMP | cytosol | 4.1.1.23 | WP_003527671.1 | -
Phosphoribosylaminoimidazolesuccinocarboxamide synthase | 5-amino-1-(5-phospho-D-ribosyl)imidazole-4-carboxylate + L-Aspartate + ATP → (S)-2-[5-Amino-1-(5-phospho-D-ribosyl)imidazole-4-carboxamido]succinate + ADP + H+ + Phosphate | cytosol | 6.3.2.6 | WP_003532961.1 | -

Genes: WP_003532959.1, WP_003532958.1, WP_003530814.1, WP_003529841.1, WP_003529842.1, WP_003528597.1, WP_003527668.1, WP_003527669.1, WP_003527673.1, WP_003530808.1, WP_003531293.1, WP_003530805.1, WP_003532960.1, WP_003532956.1, WP_003528852.1, WP_003529306.1, WP_003527671.1, WP_044929106.1, WP_044928557.1, WP_003530807.1, WP_003532961.1, WP_003530272.1